Aliivibrio_sp_A26_bc70_testmultiplegenomes (TheMEMOLab/SalmonMicrobialGenomeAtlas_SMGA): CoA synthesis
Organism: an organism or community that the file does not name
11 reactions and 8 genes.

- apoprotein + CoA -> acyl carrier protein + H+ + adenosine 3,5-bismonophosphate(4-) in the cytosol. acyl-carrier protein synthase (EC 2.7.8.7), encoded by Aliivibrio_sp._A26_bc70__testmultiplegenomes.RAST.CDS.631.
- 3-methyl-2-oxobutanoate + H2O + 5,10-Methylenetetrahydrofolate -> 2-Dehydropantoate + 5,6,7,8-Tetrahydrofolate in the cytosol. 3-methyl-2-oxobutanoate hydroxymethyltransferase (EC 2.1.2.11), encoded by Aliivibrio_sp._A26_bc70__testmultiplegenomes.RAST.CDS.2470.
- 2-Dehydropantoate + H+ + NADPH <-> NADP+ + (R)-Pantoate in the cytosol. 2 dehydropantoate 2 reductase, encoded by Aliivibrio_sp._A26_bc70__testmultiplegenomes.RAST.CDS.2145.
- beta-alanine + ATP + (R)-Pantoate -> AMP + H+ + (R)-Pantothenate + Diphosphate in the cytosol. pantothenate synthase (EC 6.3.2.1), encoded by Aliivibrio_sp._A26_bc70__testmultiplegenomes.RAST.CDS.2471.
- ATP + (R)-Pantothenate -> D-4-Phosphopantothenate + ADP + H+ in the cytosol. Pantothenate Kinase (EC 2.7.1.33), encoded by Aliivibrio_sp._A26_bc70__testmultiplegenomes.RAST.CDS.257.
- D-4-Phosphopantothenate + ATP + L-cysteine -> N-((R)-4-Phosphopantothenoyl)-L-cysteine + AMP + H+ + Diphosphate in the cytosol. Phosphopantothenate-Cysteine Ligase (EC 6.3.2, 6.3.2.5), encoded by Aliivibrio_sp._A26_bc70__testmultiplegenomes.RAST.CDS.2765.
- N-((R)-4-Phosphopantothenoyl)-L-cysteine + H+ -> CO2 + Pantetheine 4-phosphate in the cytosol. Phosphopantothenoylcysteine Decarboxylase (EC 4.1.1.36), encoded by Aliivibrio_sp._A26_bc70__testmultiplegenomes.RAST.CDS.2765.
- ATP + H+ + Pantetheine 4-phosphate -> Dephospho-CoA + Diphosphate in the cytosol. Phosphopantetheine Adenylyltransferase (Ec 2.7.7.3), encoded by Aliivibrio_sp._A26_bc70__testmultiplegenomes.RAST.CDS.2757.
- ATP + Dephospho-CoA -> ADP + CoA + H+ in the cytosol. Dephospho Coenzyme A Kinase (EC 2.7.1.24), encoded by Aliivibrio_sp._A26_bc70__testmultiplegenomes.RAST.CDS.2489.
- ATP + pantetheine <-> ADP + H+ + Pantetheine 4-phosphate in the cytosol. ATP:Pantothenate 4-Phosphotransferase, encoded by Aliivibrio_sp._A26_bc70__testmultiplegenomes.RAST.CDS.257.
- D-4-Phosphopantothenate + CTP + L-cysteine -> N-((R)-4-Phosphopantothenoyl)-L-cysteine + CMP + H+ + Diphosphate in the cytosol. (R)-4-Phosphopantothenate:L-Cysteine Ligase Ec:6.3.2.5, encoded by Aliivibrio_sp._A26_bc70__testmultiplegenomes.RAST.CDS.2765.